A KEGG organism pathway
Organism: Arthrobacter sp. UKPF54-2 (Prokaryotes > Bacteria > Actinomycetota > Arthrobacter)
Projected from a reference pathway through KEGG orthologs, so not all of it need apply to this organism.
Only part of this genome's gene assignments is listed here.

Reactions
D-Glucose 1-phosphate => dTDP-glucose. dTTP + D-Glucose 1-phosphate <=> Diphosphate + dTDP-glucose (R02328, EC 2.7.7.24). Catalysed by glucose-1-phosphate thymidylyltransferase: rfbA (E7Y32_11765).
dTDP-glucose => dTDP-4-oxo-6-deoxy-D-glucose. dTDP-glucose <=> dTDP-4-oxo-6-deoxy-D-glucose + H2O (R06513, EC 4.2.1.46). Catalysed by dTDP-glucose 4,6-dehydratase: rfbB (E7Y32_11770).

Name of this pathway: Acarbose and validamycin biosynthesis - Arthrobacter sp. UKPF54-2
KEGG pathway artu00525
Class: Metabolism > Biosynthesis of other secondary metabolites
